Geraniol degradation in Sphingomonas wittichii (strain RW1 / DSM 6014 / JCM 10273)
Subsystem of Path2Models BMID000000140550, a genome-scale metabolic model of Sphingomonas wittichii (strain RW1 / DSM 6014 / JCM 10273). It holds 4 reactions and 12 genes.
The model assigns no subsystems; reactions are grouped by the KEGG pathway of their KEGG reaction, so a group may be only a fragment of its pathway. Arrows are two-way because the pipeline did not curate directions.

1. 3-methylcrotonyl-CoA:acetyl-CoA C-acyltransferase, EC 2.3.1.16
   CoA + 5-methyl-3-oxo-4-hexenoyl-CoA ⇌ acetyl-CoA(4-) + 3-methylbut-2-enoyl-CoA  (intracellular)
   Genes: Swit_2000 or Swit_3795
   KEGG R08095

2. 7-methyl-3-oxo-6-octenoyl-CoA:acetyl-CoA C-acyltransferase, EC 2.3.1.-, 2.3.1.16
   CoA + 7-methyl-3-oxooct-6-enoyl-CoA OK ⇌ acetyl-CoA(4-) + 5-methylhex-4-enoyl-CoA  (intracellular)
   Genes: Swit_2000 or Swit_3795
   KEGG R08091

3. 3-hydroxy-5-methylhex-4-enoyl-CoA hydro-lyase, EC 4.2.1.-, 4.2.1.17
   H2O + (2E)-5-methylhexa-2,4-dienoyl-CoA ⇌ 3-hydroxy-5-methylhex-4-enoyl-CoA  (intracellular)
   Genes: Swit_0290 or Swit_0341 or Swit_0385 or Swit_0648 or Swit_0649 or Swit_1014 or Swit_2032 or Swit_2067 or Swit_3627
   KEGG R08093

4. 3-hydroxy-3-(4-methylpent-3-en-1-yl)glutaryl-CoA acetate-lyase (7-methyl-3-oxooct-6-enoyl-CoA-forming), EC 4.1.3.26, 4.1.3.4
   4 H(+) + acetate + 7-methyl-3-oxooct-6-enoyl-CoA OK ⇌ 4 H(+) + 3-hydroxy-3-(4-methylpent-3-en-1-yl)glutaryl-CoA(5-)  (intracellular)
   Genes: Swit_2317
   KEGG R08090